One subsystem of NaL1_transposed_filled_constrained (YahyaFarooqi/AntiGEM), a genome-scale metabolic model of Bacillus subtilis subsp. subtilis str. 168: 9 reactions and 6 genes.
The model file names no subsystems; reactions are grouped by the subsystem or pathway that their identifiers have in BiGG, VMH, KEGG or MetaCyc, so a group may be only a fragment of its pathway.

- Acetate [cytosol] + H+ [cytosol] → Acetate [extracellular space] + H+ [extracellular space]. Acetate reversible transport via proton symport, no gene assigned.
- CO2 [cytosol] → CO2 [extracellular space]. CO2 transporter via diffusion, no gene assigned.
- Glycine [extracellular space] + H+ [extracellular space] → Glycine [cytosol] + H+ [cytosol]. Glycine reversible transport via proton symport, no gene assigned. Closed in the default model.
- H2O [cytosol] → H2O [extracellular space]. H2O transport via diffusion, no gene assigned.
- Glycolate [cytosol] + H+ [cytosol] → Glycolate [extracellular space] + H+ [extracellular space]. Glycolate transport via proton symport, reversible, encoded by lctP or lutP.
- O2 [extracellular space] → O2 [cytosol]. O2 transport  diffusion, no gene assigned.
- Ammonium [cytosol] → Ammonium [extracellular space]. Ammonia reversible transport, encoded by amtB.
- H+ [extracellular space] + Phosphate [extracellular space] → H+ [cytosol] + Phosphate [cytosol]. Phosphate reversible transport via symport, encoded by pitB.
- H+ [cytosol] + Succinate [cytosol] → H+ [extracellular space] + Succinate [extracellular space]. Succinate transport via proton symport, encoded by maeS or dctP.

Genes: lctP, lutP, amtB, pitB, maeS, dctP

Subsystem: Transport, extracellular